De Novo Triacylglycerol Biosynthesis TG(20:0/a-21:0/a-13:0) (SMP0159806)

Organism: Bos taurus
Category: Metabolite Pathway / Metabolic
Propagated by homology from SMP0034024

Summary:
A triglyceride (TG, triacylglycerol, TAG, or triacylglyceride) is an ester derived from glycerol and three fatty acids. Triglycerides are the main constituents of body fat in humans and other animals, as well as vegetable fat. They are also present in the blood to enable the bidirectional transference of adipose fat and blood glucose from the liver, and are a major component of human skin oils. (Wikipedia) De novo biosynthesis of triglycerides is also known as the phosphatidic acid pathway, and it is mainly associated with the liver and adipose tissue. All membrane-localized enzymes are coloured dark green in the image. First, dihydroxyacetone phosphate (or glycerone phosphate) from glycolysis is used by the cytosolic enzyme glycerol-3-phosphate dehydrogenase [NAD(+)] to synthesize sn-glycerol 3-phosphate. Second, the mitochondrial outer membrane enzyme glycerol-3-phosphate acyltransferase esterifies an acyl-group to the sn-1 position of sn-glycerol 3-phosphate to form 1-acyl-sn-glycerol 3-phosphate (lysophosphatidic acid or LPA). The next three steps are localized to the endoplasmic reticulum membrane. The enzyme 1-acyl-sn-glycerol-3-phosphate acyltransferase converts LPA into phosphatidic acid (1,2-diacyl-sn-glycerol 3-phosphate) by esterifying an acyl-group to the sn-2 position of the glycerol backbone. Next, magnesium-dependent phosphatidate phosphatase catalyzes the conversion of phosphatidic acid into diacylglycerol. Last, the enzyme diacylglycerol O-acyltransferase synthesizes triacylglycerol from diacylglycerol and a fatty acyl-CoA.

Reactions among these elements:
1. Dihydroxyacetone phosphate + NADH => Glycerol 3-phosphate + NAD; catalysed by Glycerol-3-phosphate dehydrogenase [NAD(+)], cytoplasmic (GPD1)
2. Eicosanoyl-CoA + Glycerol 3-phosphate => Coenzyme A + LysoPA(20:0/0:0); catalysed by Glycerol-3-phosphate acyltransferase (GNPAT)
3. LysoPA(20:0/0:0) + Anteisoheneicosanoyl-CoA => Coenzyme A + PA(20:0/a-21:0); catalysed by 1-Acyl-sn-glycerol-3-phosphate acyltransferase (AGPAT1)
4. PA(20:0/a-21:0) + Water => DG(20:0/a-21:0/0:0) + Phosphate; catalysed by Phosphatidate phosphatase
5. DG(20:0/a-21:0/0:0) + Anteisotridecanoyl-CoA => TG(20:0/a-21:0/a-13:0) + Coenzyme A; catalysed by Diacylglycerol O-acyltransferase

Proteins:
Glycerol-3-phosphate dehydrogenase [NAD(+)], cytoplasmic (GPD1, Q5EA88)

Metabolites:
Anteisoheneicosanoyl-CoA; Anteisotridecanoyl-CoA; Coenzyme A; DG(20:0/a-21:0/0:0); Dihydroxyacetone phosphate; Eicosanoyl-CoA; Glycerol 3-phosphate; Hydrogen Ion; LysoPA(20:0/0:0); NAD; NADH; PA(20:0/a-21:0); Phosphate; TG(20:0/a-21:0/a-13:0); Water

References:
PMID 16305752, PMID 16276094, PMID 11860120, PMID 19393038, PMID 11827942, PMID 12077321